Biosynthesis of nucleotide sugars - Alloalcanivorax venustensis
KEGG pathway avj01250
Organism: Alloalcanivorax venustensis (Prokaryotes > Bacteria > other Gammaproteobacteria > Alloalcanivorax)
Projected from a reference pathway through KEGG orthologs, so not all of it need apply to this organism.
Only part of this genome's gene assignments is listed here.
Class: Pathway map

UDP-MurNAc biosynthesis, Fru-6P => UDP-MurNAc (module M00995, partly present)
1) D-Fructose 6-phosphate => D-Glucosamine 6-phosphate. L-Glutamine + D-Fructose 6-phosphate <=> L-Glutamate + D-Glucosamine 6-phosphate (R00768, EC 2.6.1.16). Catalysed by glutamine---fructose-6-phosphate transaminase (isomerizing): glmS (ACMG4O_03280).
2) D-Glucosamine 6-phosphate => alpha-D-Glucosamine 1-phosphate. Reaction R02060.
3) alpha-D-Glucosamine 1-phosphate => N-Acetyl-alpha-D-glucosamine 1-phosphate. Acetyl-CoA + alpha-D-Glucosamine 1-phosphate <=> CoA + N-Acetyl-alpha-D-glucosamine 1-phosphate (R05332, EC 2.3.1.157). Catalysed by bifunctional UDP-N-acetylglucosamine pyrophosphorylase / glucosamine-1-phosphate N-acetyltransferase: glmU (ACMG4O_03275).
4) N-Acetyl-alpha-D-glucosamine 1-phosphate => UDP-N-acetyl-alpha-D-glucosamine. UTP + N-Acetyl-alpha-D-glucosamine 1-phosphate <=> Diphosphate + UDP-N-acetyl-alpha-D-glucosamine (R00416, EC 2.7.7.23). Catalysed by bifunctional UDP-N-acetylglucosamine pyrophosphorylase / glucosamine-1-phosphate N-acetyltransferase: glmU.
5) UDP-N-acetyl-alpha-D-glucosamine => UDP-N-acetyl-3-(1-carboxyvinyl)-D-glucosamine. Phosphoenolpyruvate + UDP-N-acetyl-alpha-D-glucosamine <=> UDP-N-acetyl-3-(1-carboxyvinyl)-D-glucosamine + Orthophosphate (R00660, EC 2.5.1.7). Catalysed by UDP-N-acetylglucosamine 1-carboxyvinyltransferase: murA (ACMG4O_14915).
6) UDP-N-acetyl-3-(1-carboxyvinyl)-D-glucosamine => UDP-N-acetylmuramate. Reaction R03191 or R03192.

Further reactions
- UDP-glucose <=> UDP-alpha-D-galactose (R00291, EC 5.1.3.2). Catalysed by UDP-glucose 4-epimerase: galE (ACMG4O_09055).
